2-Acyl-sn-glycero-3-phosphoglycerol (N-C16:1) metabolism (SMP0686181)

Organism: Porphyromonas gingivalis
Category: Metabolite Pathway / Metabolic
Propagated by homology from SMP0653539

Description
The metabolism of 1-Acyl-sn-glycero-3-phosphoethanolamine compounds represents a tightly coordinated sequence of biosynthetic and degradative processes that connect lipid metabolism with central carbon pathways such as glycolysis. The pathway typically begins with the formation of glycerol 3-phosphate, generated through the NADPH-dependent reduction of dihydroxyacetone phosphate (DHAP) by glycerol-3-phosphate dehydrogenase, linking the lipid pathway to glycolytic intermediates. This glycerol 3-phosphate then serves as a foundational scaffold for phospholipid biosynthesis. In the first acylation step, glycerol-3-phosphate acyltransferase transfers an acyl group from a corresponding acyl-CoA (such as lauroyl-, myristoyl-, or palmitoyl-CoA) to the sn-1 position, producing a lysophosphatidic acid (LysoPA) species. A second acyl chain, typically unsaturated, is added at the sn-2 position by 1-acylglycerol-3-phosphate O-acyltransferase, forming a fully acylated phosphatidic acid (PA). This PA is then activated by CDP-diglyceride synthetase using cytidine triphosphate (CTP) to yield CDP-diacylglycerol (CDP-DG), a key intermediate in the biosynthesis of phospholipids. Through the action of phosphatidylserine synthase, L-serine is incorporated to form phosphatidylserine (PS), which is subsequently decarboxylated by phosphatidylserine decarboxylase to produce phosphatidylethanolamine (PE). This PE can then undergo N-acylation of its ethanolamine headgroup, catalyzed by phospholipase A1, which transfers an additional acyl group (often saturated) from an acyl-CoA to form 1-Acyl-sn-glycero-3-phosphoethanolamine (N-acyl-PE). At this point, the N-acyl-PE molecule may function as a membrane-associated signaling or structural lipid. However, it can also be routed back into central metabolism. Glycerophosphoryl diester phosphodiesterase hydrolyzes the compound to yield 1-acyl-sn-glycerol 3-phosphate, ethanolamine, and a proton. The liberated ethanolamine is further catabolized by ethanolamine ammonia-lyase, which converts it into acetaldehyde and ammonia. Acetaldehyde is then oxidized by acetaldehyde dehydrogenase in the presence of NAD⁺ and Coenzyme A to form acetyl-CoA, a core metabolic intermediate that feeds directly into the TCA cycle or glycolysis via the acetyl-CoA.